One subsystem of Jerby2010_Liver_Metabolism (synthetichealth/synthea), a genome-scale metabolic model of Homo sapiens: 5 reactions and 5 genes.

reaction | equation | compartment | EC | gene rule | PMID
cysteine oxidase | L-Cysteine + O2 → 3-Sulfino-L-alanine + 2 H+ | cytoplasm | 1.13.11.20 | CDO1 | -
3-Sulfino-L-alanine carboxy-lyase | 3-Sulfino-L-alanine + H+ → CO2 + Hypotaurine | cytoplasm | 4.1.1.29 | (CSAD) or (GAD1) or (GAD2) or (GAD1) | -
Hypotaurine oxidase | 2 H+ + 2 Hypotaurine + O2 → 2 Taurine | cytoplasm | - | - | -
taurine transport (sodium symport) (cytosol to peroxisome) | Sodium [cytoplasm] + Taurine [cytoplasm] ⇌ Sodium [peroxisome] + Taurine [peroxisome] | several | - | SLC6A6 | -
3-Sulfoalanine carboxy-lyase | L-Cysteate + H+ → CO2 + Taurine | cytoplasm | 4.1.1.15, 4.1.1.29 | (CSAD) or (GAD1) or (GAD2) or (GAD1) | -

Subsystem: Taurine and hypotaurine metabolism